Transport, extracellular in Clostridium perfringens NCTC 8239 (part 1 of 3)
Subsystem of AGORA2 Clostridium perfringens NCTC 8239, a genome-scale metabolic model of Clostridium perfringens NCTC 8239, version 2.01. It holds 485 reactions and 114 genes.

reaction | equation | compartment | EC | gene rule | PMID
1HIBUPGLU_St: Transport of D-Glucuronate (in),1-hydroxy S-ibuprofen-glucuronide | 1-hydroxy S-ibuprofen-glucuronide [extracellular space] -> 1-hydroxy S-ibuprofen-glucuronide [cytosol] | several | - | 451757.5.1749_58.peg | -
1HIBUP_Ste: beta-glucuronidase reaction product export,1-hydroxy S-ibuprofen | 1-hydroxy S-ibuprofen [cytosol] -> 1-hydroxy S-ibuprofen [extracellular space] | several | - | - | -
1HMDGLUCt: transport of D-Glucuronate 1-OH-midazolam-glucuronide | 1-OH-midazolam-glucuronide [extracellular space] -> 1-OH-midazolam-glucuronide [cytosol] | several | - | 451757.5.1749_58.peg | -
1OHMDZte: beta-glucuronidase reaction product export 1-OH-midazolam | 1-OH-midazolam [cytosol] -> 1-OH-midazolam [extracellular space] | several | - | - | -
26DAPt2r: meso-2,6-Diaminoheptanedioate transport via proton symport, reversible | meso-2,6-Diaminoheptanedioate [extracellular space] + proton [extracellular space] <-> meso-2,6-Diaminoheptanedioate [cytosol] + proton [cytosol] | several | - | - | -
2HATVACIDGLUCt: transport of D-Glucuronate 2-hydroxy-atorvastatin-acyl-glucuronide | 2-hydroxy-atorvastatin-acyl-glucuronide [extracellular space] -> 2-hydroxy-atorvastatin-acyl-glucuronide [cytosol] | several | - | 451757.5.1749_58.peg | -
2HATVACIDte: beta-glucuronidase reaction product export 2-hydroxy-atorvastatin-acid / ortho-hydroxy-atorvastatin acid | 2-hydroxy-atorvastatin-acid / ortho-hydroxy-atorvastatin acid [cytosol] -> 2-hydroxy-atorvastatin-acid / ortho-hydroxy-atorvastatin acid [extracellular space] | several | - | - | -
2HATVLACGLUCt: transport of D-Glucuronate 2-hydroxy-atorvastatin-lactone-glucuronide | 2-hydroxy-atorvastatin-lactone-glucuronide [extracellular space] -> 2-hydroxy-atorvastatin-lactone-glucuronide [cytosol] | several | - | 451757.5.1749_58.peg | -
2HATVLACte: beta-glucuronidase reaction product export 2-hydroxy-atorvastatin-lactone / ortho-hydroxy-atorvastatin lactone | 2-hydroxy-atorvastatin-lactone / ortho-hydroxy-atorvastatin lactone [cytosol] -> 2-hydroxy-atorvastatin-lactone / ortho-hydroxy-atorvastatin lactone [extracellular space] | several | - | - | -
2HIBUPGLU_St: Transport of D-Glucuronate (in),2-hydroxy S-ibuprofen-glucuronide | 2-hydroxy S-ibuprofen-glucuronide [extracellular space] -> 2-hydroxy S-ibuprofen-glucuronide [cytosol] | several | - | 451757.5.1749_58.peg | -
2HIBUP_Ste: beta-glucuronidase reaction product export,2-hydroxy-S-ibuprofen | 2-hydroxy-S-ibuprofen [cytosol] -> 2-hydroxy-S-ibuprofen [extracellular space] | several | - | - | -
2OH_CBZ_GLCt: transport of D-Glucuronate 2-Hydroxy Carbamazepine Glucuronide | 2-Hydroxy Carbamazepine Glucuronide [extracellular space] -> 2-Hydroxy Carbamazepine Glucuronide [cytosol] | several | - | 451757.5.1749_58.peg | -
2OH_CBZte: beta-glucuronidase reaction product export 2-Hydroxycarbamazepine | 2-Hydroxycarbamazepine [cytosol] -> 2-Hydroxycarbamazepine [extracellular space] | several | - | - | -
2OH_MTZ_GLCt: transport of D-Glucuronate 2-Hydroxymetronidazole Glucuronide | 2-Hydroxymetronidazole Glucuronide [extracellular space] -> 2-Hydroxymetronidazole Glucuronide [cytosol] | several | - | 451757.5.1749_58.peg | -
2OH_MTZte: beta-glucuronidase reaction product export 2-Hydroxymetronidazole | 2-Hydroxymetronidazole [cytosol] -> 2-Hydroxymetronidazole [extracellular space] | several | - | - | -
3HIBUPGLU_St: Transport of D-Glucuronate (in),3-hydroxy S-ibuprofen-glucuronide | 3-hydroxy S-ibuprofen-glucuronide [extracellular space] -> 3-hydroxy S-ibuprofen-glucuronide [cytosol] | several | - | 451757.5.1749_58.peg | -
3HIBUP_Ste: beta-glucuronidase reaction product export,3-hydroxy S-ibuprofen | 3-hydroxy S-ibuprofen [cytosol] -> 3-hydroxy S-ibuprofen [extracellular space] | several | - | - | -
3MEACMPte: beta-glucuronidase reaction product export 3-methoxy-acetaminophen | 3-methoxy-acetaminophen [cytosol] -> 3-methoxy-acetaminophen [extracellular space] | several | - | - | -
3OH_CBZ_GLCt: transport of D-Glucuronate 3-Hydroxy Carbamazepine Glucuronide | 3-Hydroxy Carbamazepine Glucuronide [extracellular space] -> 3-Hydroxy Carbamazepine Glucuronide [cytosol] | several | - | 451757.5.1749_58.peg | -
3OH_CBZte: beta-glucuronidase reaction product export 3-Hydroxycarbamazepine | 3-Hydroxycarbamazepine [cytosol] -> 3-Hydroxycarbamazepine [extracellular space] | several | - | - | -
3OH_DLOR_GLCt: transport of D-Glucuronate 3-Hydroxydesloratadine Glucuronide | 3-Hydroxydesloratadine Glucuronide [extracellular space] -> 3-Hydroxydesloratadine Glucuronide [cytosol] | several | - | 451757.5.1749_58.peg | -
3OH_DLORte: beta-glucuronidase reaction product export 3-Hydroxydesloratadine | 3-Hydroxydesloratadine [cytosol] -> 3-Hydroxydesloratadine [extracellular space] | several | - | - | -
3OH_MDEA_GLCt: transport of D-Glucuronate 3-Hydroxy N-Desethylamiodarone Glucuronide (3-Hydroxy_MDEA_Glc) (M15) | 3-Hydroxy N-Desethylamiodarone Glucuronide (3-Hydroxy_MDEA_Glc) (M15) [extracellular space] -> 3-Hydroxy N-Desethylamiodarone Glucuronide (3-Hydroxy_MDEA_Glc) (M15) [cytosol] | several | - | 451757.5.1749_58.peg | -
3OH_MDEAte: beta-glucuronidase reaction product export 3-Hydroxy N-Desethylamiodarone (3-Hydroxy_MDEA) (M8) | 3-Hydroxy N-Desethylamiodarone (3-Hydroxy_MDEA) (M8) [cytosol] -> 3-Hydroxy N-Desethylamiodarone (3-Hydroxy_MDEA) (M8) [extracellular space] | several | - | - | -
3OH_MXN_GLCt: transport of D-Glucuronate 3-Hydroxymorphinan O-Glucuronide | 3-Hydroxymorphinan O-Glucuronide [extracellular space] -> 3-Hydroxymorphinan O-Glucuronide [cytosol] | several | - | 451757.5.1749_58.peg | -
3OH_MXNte: beta-glucuronidase reaction product export 3-Hydroxymorphinan | 3-Hydroxymorphinan [cytosol] -> 3-Hydroxymorphinan [extracellular space] | several | - | - | -
4DH_TPNO_1GLCt: transport of D-Glucuronate 4-Dehydroxytempol 1-O-Glucuronide | 4-Dehydroxytempol 1-O-Glucuronide [extracellular space] -> 4-Dehydroxytempol 1-O-Glucuronide [cytosol] | several | - | 451757.5.1749_58.peg | -
4DH_TPNOte: beta-glucuronidase reaction product export 4-Dehydroxytempol | 4-Dehydroxytempol [cytosol] -> 4-Dehydroxytempol [extracellular space] | several | - | - | -
4HMDGLUCt: transport of D-Glucuronate 4-OH-midazolam-glucuronide | 4-OH-midazolam-glucuronide [extracellular space] -> 4-OH-midazolam-glucuronide [cytosol] | several | - | 451757.5.1749_58.peg | -
4OHMDZte: beta-glucuronidase reaction product export 4-OH-midazolam | 4-OH-midazolam [cytosol] -> 4-OH-midazolam [extracellular space] | several | - | - | -
4OH_DCF_GLCt: transport of D-Glucuronate 4-Hydroxydiclofenac Glucuronide | 4-Hydroxydiclofenac Glucuronide [extracellular space] -> 4-Hydroxydiclofenac Glucuronide [cytosol] | several | - | 451757.5.1749_58.peg | -
4OH_DCFte: beta-glucuronidase reaction product export 4-Hydroxydiclofenac | 4-Hydroxydiclofenac [cytosol] -> 4-Hydroxydiclofenac [extracellular space] | several | - | - | -
4OH_KP_GLCt: transport of D-Glucuronate 4-Hydroxybenzyl Ketoprofen Glucuronide | 4-Hydroxybenzyl Ketoprofen Glucuronide [extracellular space] -> 4-Hydroxybenzyl Ketoprofen Glucuronide [cytosol] | several | - | 451757.5.1749_58.peg | -
4OH_KPte: beta-glucuronidase reaction product export 4-Hydroxybenzyl Ketoprofen | 4-Hydroxybenzyl Ketoprofen [cytosol] -> 4-Hydroxybenzyl Ketoprofen [extracellular space] | several | - | - | -
4OH_LEVOLE_GLCt: transport of D-Glucuronate 4-Hydroxy Levamisole Glucuronide | 4-Hydroxy Levamisole Glucuronide [extracellular space] -> 4-Hydroxy Levamisole Glucuronide [cytosol] | several | - | 451757.5.1749_58.peg | -
4OH_LEVOLEte: beta-glucuronidase reaction product export 4-Hydroxy Levamisole (M1) | 4-Hydroxy Levamisole (M1) [cytosol] -> 4-Hydroxy Levamisole (M1) [extracellular space] | several | - | - | -
4OH_METH_GLCt: transport of D-Glucuronate 4-Hydroxymethamphetamine Glucuronide | 4-Hydroxymethamphetamine Glucuronide [extracellular space] -> 4-Hydroxymethamphetamine Glucuronide [cytosol] | several | - | 451757.5.1749_58.peg | -
4OH_METHte: beta-glucuronidase reaction product export 4-Hydroxymethamphetamine | 4-Hydroxymethamphetamine [cytosol] -> 4-Hydroxymethamphetamine [extracellular space] | several | - | - | -
4OH_PROPL_GLCt: transport of D-Glucuronate 4-Hydroxypropranolol Glucuronide | 4-Hydroxypropranolol Glucuronide [extracellular space] -> 4-Hydroxypropranolol Glucuronide [cytosol] | several | - | 451757.5.1749_58.peg | -
4OH_PROPLte: beta-glucuronidase reaction product export 4-Hydroxypropanolol | 4-Hydroxypropanolol [cytosol] -> 4-Hydroxypropanolol [extracellular space] | several | - | - | -
4OH_TRZ_GLCt: transport of D-Glucuronate 4-Hydroxy Triazolam Glucuronide | 4-Hydroxy Triazolam Glucuronide [extracellular space] -> 4-Hydroxy Triazolam Glucuronide [cytosol] | several | - | 451757.5.1749_58.peg | -
4OH_TRZte: beta-glucuronidase reaction product export 4-Hydroxytriazolam | 4-Hydroxytriazolam [cytosol] -> 4-Hydroxytriazolam [extracellular space] | several | - | - | -
4OH_VCZ_GLCt: transport of D-Glucuronate 4-Hydroxyvoriconazole Glucuronide | 4-Hydroxyvoriconazole Glucuronide [extracellular space] -> 4-Hydroxyvoriconazole Glucuronide [cytosol] | several | - | 451757.5.1749_58.peg | -
4OH_VCZte: beta-glucuronidase reaction product export 4-Hydroxyvoriconazole | 4-Hydroxyvoriconazole [cytosol] -> 4-Hydroxyvoriconazole [extracellular space] | several | - | - | -
5FURAt: 5-Fluorouracil transport via Faciliated Diffusion | 5-Fluorouracil [extracellular space] <-> 5-Fluorouracil [cytosol] | several | - | - | -
5OHFVSGLUt: transport of D-Glucuronate 5-hydroxy-fluvastatin-glucuronide | 5-hydroxy-fluvastatin-glucuronide [extracellular space] -> 5-hydroxy-fluvastatin-glucuronide [cytosol] | several | - | 451757.5.1749_58.peg | -
5OHFVSte: beta-glucuronidase reaction product export 5-hydroxy-fluvastatin | 5-hydroxy-fluvastatin [cytosol] -> 5-hydroxy-fluvastatin [extracellular space] | several | - | - | -
5OH_SULFP_GLCt: transport of D-Glucuronate 5-Hydroxy-Sulfapyridine-O-Glucuronide | 5-Hydroxy-Sulfapyridine-O-Glucuronide [extracellular space] -> 5-Hydroxy-Sulfapyridine-O-Glucuronide [cytosol] | several | - | 451757.5.1749_58.peg | -
5OH_SULFPte: beta-glucuronidase reaction product export 5-Hydroxy-Sulfapyridine | 5-Hydroxy-Sulfapyridine [cytosol] -> 5-Hydroxy-Sulfapyridine [extracellular space] | several | - | - | -
6BHGLZGLCt: transport of D-Glucuronate 6-beta-OH-gliclazide-glucuronide | 6-beta-OH-gliclazide-glucuronide [extracellular space] -> 6-beta-OH-gliclazide-glucuronide [cytosol] | several | - | 451757.5.1749_58.peg | -
6BHGLZte: beta-glucuronidase reaction product export 6-beta-OH-gliclazide | 6-beta-OH-gliclazide [cytosol] -> 6-beta-OH-gliclazide [extracellular space] | several | - | - | -
6OHFVSGLUt: transport of D-Glucuronate 6-hydroxy-fluvastatin-glucuronide | 6-hydroxy-fluvastatin-glucuronide [extracellular space] -> 6-hydroxy-fluvastatin-glucuronide [cytosol] | several | - | 451757.5.1749_58.peg | -
6OHFVSte: beta-glucuronidase reaction product export 6-hydroxy-fluvastatin | 6-hydroxy-fluvastatin [cytosol] -> 6-hydroxy-fluvastatin [extracellular space] | several | - | - | -
7BHGLZGLCt: Transport of D-Glucuronate (in),7-beta-OH-gliclazide-glucuronide | 7-beta-OH-gliclazide-glucuronide [extracellular space] -> 7-beta-OH-gliclazide-glucuronide [cytosol] | several | - | 451757.5.1749_58.peg | -
7BHGLZte: beta-glucuronidase reaction product export,7-beta-OH-gliclazide | 7-beta-OH-gliclazide [cytosol] -> 7-beta-OH-gliclazide [extracellular space] | several | - | - | -
7OH_EFV_GLCt: transport of D-Glucuronate 7-hydroxy-Efavirenz Glucuronide | 7-hydroxy-Efavirenz Glucuronide [extracellular space] -> 7-hydroxy-Efavirenz Glucuronide [cytosol] | several | - | 451757.5.1749_58.peg | -
7OH_EFVte: beta-glucuronidase reaction product export 7-hydroxy-Efavirenz | 7-hydroxy-Efavirenz [cytosol] -> 7-hydroxy-Efavirenz [extracellular space] | several | - | - | -
814DIOH_EFV_GLCt: transport of D-Glucuronate 8 14-Dihydroxyefavirenz Glucuronide | 8,14-Dihydroxyefavirenz Glucuronide [extracellular space] -> 8,14-Dihydroxyefavirenz Glucuronide [cytosol] | several | - | 451757.5.1749_58.peg | -
814DIOH_EFVte: beta-glucuronidase reaction product export 8 14-Dihydroxyefavirenz | 8,14-Dihydroxyefavirenz [cytosol] -> 8,14-Dihydroxyefavirenz [extracellular space] | several | - | - | -
8OH_EFV_GLCt: transport of D-Glucuronate 8-hydroxy-Efavirenz Glucuronide | 8-hydroxy-Efavirenz Glucuronide [extracellular space] -> 8-hydroxy-Efavirenz Glucuronide [cytosol] | several | - | 451757.5.1749_58.peg | -
8OH_EFVte: beta-glucuronidase reaction product export 8-hydroxy-Efavirenz | 8-hydroxy-Efavirenz [cytosol] -> 8-hydroxy-Efavirenz [extracellular space] | several | - | - | -
ACALDt: Acetaldehyde Reversible Transport | Acetaldehyde [extracellular space] <-> Acetaldehyde [cytosol] | several | - | - | -
ACGApts: N-Acetyl-D-glucosamine transport via PEP:Pyr PTS | N-acetyl-D-glucosamine [extracellular space] + Phosphoenolpyruvate [cytosol] -> N-acetyl-D-glucosamine 6-phosphate(2-) [cytosol] + Pyruvate [cytosol] | several | 2.7.1.69 | (AC7_RS14495 or AC7_RS03400) and unknown gene and AC7_RS06230 and (AC7_RS14495 or AC7_RS03400) | -
ACMPGLUt: transport of D-Glucuronate Acetaminophen glucuronide | Acetaminophen glucuronide [extracellular space] -> Acetaminophen glucuronide [cytosol] | several | - | 451757.5.1749_58.peg | -
ACMP_GLCt: transport of D-Glucuronate Acetaminophen Glucuronide | Acetaminophen Glucuronide [extracellular space] -> Acetaminophen Glucuronide [cytosol] | several | - | 451757.5.1749_58.peg | -
ACMPte: beta-glucuronidase reaction product export Acetaminophen | acetaminophen/ paracetamol [cytosol] -> acetaminophen/ paracetamol [extracellular space] | several | - | - | -
ACNAMabc: N-acetylneuraminic acid uptake via ABC transporter | N-acetylneuraminate [extracellular space] + ATP [cytosol] + Water [cytosol] -> N-acetylneuraminate [cytosol] + ADP [cytosol] + proton [cytosol] + hydrogenphosphate [cytosol] | several | - | - | -
AC_AMN_B_GLY_GLCt: transport of D-Glucuronate Acetyl 4-Aminobenzoylglycine Glucuronide | Acetyl 4-Aminobenzoylglycine Glucuronide [extracellular space] -> Acetyl 4-Aminobenzoylglycine Glucuronide [cytosol] | several | - | 451757.5.1749_58.peg | -
AC_AMN_B_GLYte: beta-glucuronidase reaction product export Acetyl 4-Aminobenzoylglycine | Acetyl 4-Aminobenzoylglycine [cytosol] -> Acetyl 4-Aminobenzoylglycine [extracellular space] | several | - | - | -
ACtr: acetate transporter | Acetate [extracellular space] <-> Acetate [cytosol] | several | - | - | -
ADEt2: adenine transport in via proton symport | Adenine [extracellular space] + proton [extracellular space] -> Adenine [cytosol] + proton [cytosol] | several | - | - | -
ADOCBLabc: Adenosylcobalamin transport via ABC system | Adenosylcobalamin [extracellular space] + ATP [cytosol] + Water [cytosol] -> Adenosylcobalamin [cytosol] + ADP [cytosol] + proton [cytosol] + hydrogenphosphate [cytosol] | several | - | (AC7_RS08545 or AC7_RS10240) and (AC7_RS10245 or AC7_RS08540) and (AC7_RS10235 or AC7_RS08550 or AC7_RS04510) | -
ALAASPabc: L-alanyl-L-aspartate transport via ABC system | L-alanyl-L-aspartate [extracellular space] + ATP [cytosol] + Water [cytosol] -> ADP [cytosol] + L-alanyl-L-aspartate [cytosol] + proton [cytosol] + hydrogenphosphate [cytosol] | several | - | AC7_RS06715 or AC7_RS06705 or AC7_RS06710 or (AC7_RS06780 or AC7_RS06695) | -
ALAGLNabc: L-alanyl-L-glutamine transport via ABC system | L-alanyl-L-glutamine [extracellular space] + ATP [cytosol] + Water [cytosol] -> ADP [cytosol] + L-alanyl-L-glutamine [cytosol] + proton [cytosol] + hydrogenphosphate [cytosol] | several | - | AC7_RS06715 or AC7_RS06705 or AC7_RS06710 or (AC7_RS06780 or AC7_RS06695) | -
ALAGLUabc: L-alanyl-L-glutamate transport via ABC system | L-alanyl-L-glutamate [extracellular space] + ATP [cytosol] + Water [cytosol] -> ADP [cytosol] + L-alanyl-L-glutamate [cytosol] + proton [cytosol] + hydrogenphosphate [cytosol] | several | - | AC7_RS06715 or AC7_RS06705 or AC7_RS06710 or (AC7_RS06780 or AC7_RS06695) | -
ALAGLYabc: L-alanylglycine transport via ABC system | L-alanylglycine [extracellular space] + ATP [cytosol] + Water [cytosol] -> ADP [cytosol] + L-alanylglycine [cytosol] + proton [cytosol] + hydrogenphosphate [cytosol] | several | - | AC7_RS06715 or AC7_RS06705 or AC7_RS06710 or (AC7_RS06695 or AC7_RS06780) | -
ALAHISabc: L-alanyl-L-histidine transport via ABC system | L-alanyl-L-histidine [extracellular space] + ATP [cytosol] + Water [cytosol] -> ADP [cytosol] + L-alanyl-L-histidine [cytosol] + proton [cytosol] + hydrogenphosphate [cytosol] | several | - | AC7_RS06715 or AC7_RS06705 or AC7_RS06710 or (AC7_RS06695 or AC7_RS06780) | -
ALALEUabc: L-alanyl-L-leucine transport via ABC system | L-alanyl-L-leucine [extracellular space] + ATP [cytosol] + Water [cytosol] -> ADP [cytosol] + L-alanyl-L-leucine [cytosol] + proton [cytosol] + hydrogenphosphate [cytosol] | several | - | AC7_RS06715 or AC7_RS06705 or AC7_RS06710 or (AC7_RS06695 or AC7_RS06780) | -
ALATHRabc: L-alanyl-L-threonine transport via ABC system | L-alanyl-L-threonine [extracellular space] + ATP [cytosol] + Water [cytosol] -> ADP [cytosol] + L-alanyl-L-threonine [cytosol] + proton [cytosol] + hydrogenphosphate [cytosol] | several | - | AC7_RS06715 or AC7_RS06705 or AC7_RS06710 or (AC7_RS06695 or AC7_RS06780) | -
ALAt2r: L-Alanine Reversible Transport via Proton Symport | L-alanine [extracellular space] + proton [extracellular space] <-> L-alanine [cytosol] + proton [cytosol] | several | - | AC7_RS00885 | -
ALPZ_4OH_GLCt: transport of D-Glucuronate 4-Hydroxyalprazolam Glucuronide | 4-Hydroxyalprazolam Glucuronide [extracellular space] -> 4-Hydroxyalprazolam Glucuronide [cytosol] | several | - | 451757.5.1749_58.peg | -
ALPZ_4OHte: beta-glucuronidase reaction product export 4-Hydroxyalprazolam | 4-Hydroxyalprazolam [cytosol] -> 4-Hydroxyalprazolam [extracellular space] | several | - | - | -
ALPZ_AOH_GLCt: transport of D-Glucuronate Alpha-Hydroxyalprazolam Glucuronide | Alpha-Hydroxyalprazolam Glucuronide [extracellular space] -> Alpha-Hydroxyalprazolam Glucuronide [cytosol] | several | - | 451757.5.1749_58.peg | -
ALPZ_AOHte: beta-glucuronidase reaction product export Alpha-Hydroxyalprazolam | Alpha-Hydroxyalprazolam [cytosol] -> Alpha-Hydroxyalprazolam [extracellular space] | several | - | - | -
AM14_GLCt: transport of D-Glucuronate Desmethylalfentanil Glucuronide (AM14 Glucuronide) | Desmethylalfentanil Glucuronide (AM14 Glucuronide) [extracellular space] -> Desmethylalfentanil Glucuronide (AM14 Glucuronide) [cytosol] | several | - | 451757.5.1749_58.peg | -
AM14te: beta-glucuronidase reaction product export Desmethylalfentanil (AM14) | Desmethylalfentanil (AM14) [cytosol] -> Desmethylalfentanil (AM14) [extracellular space] | several | - | - | -
AM1CCSte: beta-glucuronidase reaction product export AM1c (cyclosporine) | AM1c (cyclosporine) [cytosol] -> AM1c (cyclosporine) [extracellular space] | several | - | - | -
AM1CGLCt: transport of D-Glucuronate AM1c-glucuronide (cyclosporine) | AM1c-glucuronide (cyclosporine) [extracellular space] -> AM1c-glucuronide (cyclosporine) [cytosol] | several | - | 451757.5.1749_58.peg | -
AM5_GLCt: transport of D-Glucuronate N-(4-Hydroxyphenyl)Propanamide Glucuronide (AM5 Glucuronide) | N-(4-Hydroxyphenyl)Propanamide Glucuronide (AM5 Glucuronide) [extracellular space] -> N-(4-Hydroxyphenyl)Propanamide Glucuronide (AM5 Glucuronide) [cytosol] | several | - | 451757.5.1749_58.peg | -
AM5te: beta-glucuronidase reaction product export N-(4-Hydroxyphenyl)Propanamide (AM5) | N-(4-Hydroxyphenyl)Propanamide (AM5) [cytosol] -> N-(4-Hydroxyphenyl)Propanamide (AM5) [extracellular space] | several | - | - | -
AM6_GLCt: transport of D-Glucuronate Desmethylnoralfentanil Glucuronide (AM6 Glucuronide) | Desmethylnoralfentanil Glucuronide (AM6 Glucuronide) [extracellular space] -> Desmethylnoralfentanil Glucuronide (AM6 Glucuronide) [cytosol] | several | - | 451757.5.1749_58.peg | -
AM6te: beta-glucuronidase reaction product export Desmethylnoralfentanil (AM6) | Desmethylnoralfentanil (AM6) [cytosol] -> Desmethylnoralfentanil (AM6) [extracellular space] | several | - | - | -
AMIO_C_GLCt: transport of D-Glucuronate Carboxylamiodarone Glucuronide (M19) | Carboxylamiodarone Glucuronide (M19) [extracellular space] -> Carboxylamiodarone Glucuronide (M19) [cytosol] | several | - | 451757.5.1749_58.peg | -
AMIO_Cte: beta-glucuronidase reaction product export Carboxylamiodarone (M12) | Carboxylamiodarone (M12) [cytosol] -> Carboxylamiodarone (M12) [extracellular space] | several | - | - | -
AMIO_GLCt: transport of D-Glucuronate Amiodarone Glucuronide (M16) | Amiodarone Glucuronide (M16) [extracellular space] -> Amiodarone Glucuronide (M16) [cytosol] | several | - | 451757.5.1749_58.peg | -
AMIOte: beta-glucuronidase reaction product export Amiodarone | Amiodarone [cytosol] -> Amiodarone [extracellular space] | several | - | - | -
AMNTD_M6_GLCt: transport of D-Glucuronate Amantadine M6 Glucuronide | Amantadine M6 Glucuronide [extracellular space] -> Amantadine M6 Glucuronide [cytosol] | several | - | 451757.5.1749_58.peg | -
AMNTD_M6te: beta-glucuronidase reaction product export Oxidation Product Of M3 M6 | Oxidation Product Of M3 M6 [cytosol] -> Oxidation Product Of M3 M6 [extracellular space] | several | - | - | -
AMN_B_GLY_GLCt: transport of D-Glucuronate 4-Aminobenzoylglycine Glucuronide | 4-Aminobenzoylglycine Glucuronide [extracellular space] -> 4-Aminobenzoylglycine Glucuronide [cytosol] | several | - | 451757.5.1749_58.peg | -
AMN_B_GLYte: beta-glucuronidase reaction product export 4-Aminobenzoylglycine | 4-Aminobenzoylglycine [cytosol] -> 4-Aminobenzoylglycine [extracellular space] | several | - | - | -
ARBTpts: arbutin transport via PEP:Pyr PTS | Arbutin [extracellular space] + Phosphoenolpyruvate [cytosol] -> Arbutin 6-phosphate [cytosol] + Pyruvate [cytosol] | several | - | unknown gene and AC7_RS06230 and unknown genes | -
ARBabc: L-arabinose transport via ABC system | L-arabinose [extracellular space] + ATP [cytosol] + Water [cytosol] -> ADP [cytosol] + L-arabinose [cytosol] + proton [cytosol] + hydrogenphosphate [cytosol] | several | 3.6.3.17 | ((AC7_RS03365 or AC7_RS10315 or AC7_RS01455 or AC7_RS10300 or AC7_RS08330) and AC7_RS01475 and unknown gene) or AC7_RS06290 | -
ARGt2: L arginine transport in via proton symport | L-arginine [extracellular space] + proton [extracellular space] -> L-arginine [cytosol] + proton [cytosol] | several | - | - | -
r1667: Y+Lat2 Utilized Transport | L-arginine [extracellular space] + Ornithine [cytosol] <-> L-arginine [cytosol] + Ornithine [extracellular space] | several | - | AC7_RS02580 or AC7_RS05470 or AC7_RS09130 | -
ASNt2r: L-asparagine reversible transport via proton symport | L-asparagine [extracellular space] + proton [extracellular space] <-> L-asparagine [cytosol] + proton [cytosol] | several | - | - | -
ASPt2r: L-aspartate reversible transport via proton symport | L-aspartate [extracellular space] + proton [extracellular space] <-> L-aspartate [cytosol] + proton [cytosol] | several | - | AC7_RS09925 | -
ATVACIDte: beta-glucuronidase reaction product export atorvastatin-acid | atorvastatin-acid [cytosol] -> atorvastatin-acid [extracellular space] | several | - | - | -
ATVACYLGLUCt: transport of D-Glucuronate atorvastatin-acyl-glucuronide / G2 | atorvastatin-acyl-glucuronide / G2 [extracellular space] -> atorvastatin-acyl-glucuronide / G2 [cytosol] | several | - | 451757.5.1749_58.peg | -
ATVETHGLUCt: transport of D-Glucuronate atorvastatin-ether-glucuronide -G1 | atorvastatin-ether-glucuronide -G1 [extracellular space] -> atorvastatin-ether-glucuronide -G1 [cytosol] | several | - | 451757.5.1749_58.peg | -
ATVLACGLUCt: transport of D-Glucuronate atorvastatin-lactone-ether-glucuronide / G3 | atorvastatin-lactone-ether-glucuronide / G3 [extracellular space] -> atorvastatin-lactone-ether-glucuronide / G3 [cytosol] | several | - | 451757.5.1749_58.peg | -
ATVLACte: beta-glucuronidase reaction product export atorvastatin-lactone | atorvastatin-lactone [cytosol] -> atorvastatin-lactone [extracellular space] | several | - | - | -
BHBtp: Transport of (R)-3-hydroxybutanoate [extraorganism-cytosol](passive) | (R)-3-hydroxybutyrate [extracellular space] <-> (R)-3-hydroxybutyrate [cytosol] | several | - | AC7_RS09980 | -
BHPM_GLCt: transport of D-Glucuronate Bis-(P-Hydroxy-Phenyl)-Pyridyl-2-Methane Glucuronide | Bis-(P-Hydroxy-Phenyl)-Pyridyl-2-Methane Glucuronide [extracellular space] -> Bis-(P-Hydroxy-Phenyl)-Pyridyl-2-Methane Glucuronide [cytosol] | several | - | 451757.5.1749_58.peg | -
BHPMte: beta-glucuronidase reaction product export (Bis-(P-Hydroxyphenyl)-Pyridyl-2-Methane | (Bis-(P-Hydroxyphenyl)-Pyridyl-2-Methane [cytosol] -> (Bis-(P-Hydroxyphenyl)-Pyridyl-2-Methane [extracellular space] | several | - | - | -
BIACt1: Bile acid transport, cholate | Cholate [extracellular space] + proton [extracellular space] <-> Cholate [cytosol] + proton [cytosol] | several | - | - | -
BIACt2: Bile acid transport, chenodeoxycholate | chenodeoxycholate [extracellular space] + proton [extracellular space] <-> chenodeoxycholate [cytosol] + proton [cytosol] | several | - | - | -
BILR_355te: beta-glucuronidase reaction product export BILR 355 | BILR 355 [cytosol] -> BILR 355 [extracellular space] | several | - | - | -
BILR_M10t: transport of D-Glucuronate BILR M10 | BILR M10 [extracellular space] -> BILR M10 [cytosol] | several | - | 451757.5.1749_58.peg | -
BILR_M12t: transport of D-Glucuronate BILR M12 | BILR M12 [extracellular space] -> BILR M12 [cytosol] | several | - | 451757.5.1749_58.peg | -
BILR_M14te: beta-glucuronidase reaction product export BILR M14 | BILR M14 [cytosol] -> BILR M14 [extracellular space] | several | - | - | -
BILR_M15t: transport of D-Glucuronate BILR M15 | BILR M15 [extracellular space] -> BILR M15 [cytosol] | several | - | 451757.5.1749_58.peg | -
BILR_M16t: transport of D-Glucuronate BILR M16 | BILR M16 [extracellular space] -> BILR M16 [cytosol] | several | - | 451757.5.1749_58.peg | -
BILR_M7te: beta-glucuronidase reaction product export BILR M7 | BILR M7 [cytosol] -> BILR M7 [extracellular space] | several | - | - | -
BSN_GLCt: transport of D-Glucuronate Bosentan Glucuronide | Bosentan Glucuronide [extracellular space] -> Bosentan Glucuronide [cytosol] | several | - | 451757.5.1749_58.peg | -
BSNte: beta-glucuronidase reaction product export Bosentan | Bosentan [cytosol] -> Bosentan [extracellular space] | several | - | - | -
BTNabc: Biotin transport via ABC system | ATP [cytosol] + Biotin [extracellular space] + Water [cytosol] -> ADP [cytosol] + Biotin [cytosol] + proton [cytosol] + hydrogenphosphate [cytosol] | several | - | AC7_RS11360 | -
BUTt2r: Butyrate Transport via Proton Symport, Reversible | Butyrate [extracellular space] + proton [extracellular space] <-> Butyrate [cytosol] + proton [cytosol] | several | - | - | -
BZ_GLCt: transport of D-Glucuronate Benzoic acid glucuronide | Benzoic Acid Glucuronide [extracellular space] -> Benzoic Acid Glucuronide [cytosol] | several | - | 451757.5.1749_58.peg | -
BZte: beta-glucuronidase reaction product export Benzoate | benzoate [cytosol] -> benzoate [extracellular space] | several | - | - | -
CADVt: Lysine/Cadaverine antiporter | 1,5-Diaminopentane [cytosol] + proton [extracellular space] + L-lysine [extracellular space] <-> 1,5-Diaminopentane [extracellular space] + proton [cytosol] + L-lysine [cytosol] | several | - | AC7_RS13865 | -
LYSt2r: L-lysine reversible transport via proton symport | proton [extracellular space] + L-lysine [extracellular space] <-> proton [cytosol] + L-lysine [cytosol] | several | - | AC7_RS14340 | -
CARIBUPGLU_St: Transport of D-Glucuronate (in),S-carboxy ibuprofen glucuronide | S-carboxy ibuprofen glucuronide [extracellular space] -> S-carboxy ibuprofen glucuronide [cytosol] | several | - | 451757.5.1749_58.peg | -
CARIBUP_Ste: beta-glucuronidase reaction product export,S-carboxy ibuprofen | S-carboxy ibuprofen [cytosol] -> S-carboxy ibuprofen [extracellular space] | several | - | - | -
CAt4i: Calcium transport via proton antiport, irreversible | calcium(2+) [extracellular space] + proton [cytosol] -> calcium(2+) [cytosol] + proton [extracellular space] | several | - | WP_003472725.1 or AC7_RS11870 or AC7_RS11255 | -
CBL1abc: Cob(1)alamin transport via ABC system | ATP [cytosol] + Cob(I)alamin [extracellular space] + Water [cytosol] -> ADP [cytosol] + Cob(I)alamin [cytosol] + proton [cytosol] + hydrogenphosphate [cytosol] | several | 3.6.3.33 | (AC7_RS10245 or AC7_RS08540) and (AC7_RS08550 or AC7_RS10235 or AC7_RS04510) and unknown gene and (AC7_RS10240 or AC7_RS08545) | -
CBL2abc: Cob(II)alamin transport via ABC system | ATP [cytosol] + Cob(II)alamin [extracellular space] + Water [cytosol] -> ADP [cytosol] + Cob(II)alamin [cytosol] + proton [cytosol] + hydrogenphosphate [cytosol] | several | - | (AC7_RS08545 or AC7_RS10240) and (AC7_RS10245 or AC7_RS08540) and (AC7_RS04510 or AC7_RS10235 or AC7_RS08550) | -
CBZ_GLCt: transport of D-Glucuronate Carbamazepine Glucuronide | Carbamazepine Glucuronide [extracellular space] -> Carbamazepine Glucuronide [cytosol] | several | - | 451757.5.1749_58.peg | -
CBZte: beta-glucuronidase reaction product export Carbamazepine | Carbamazepine [cytosol] -> Carbamazepine [extracellular space] | several | - | - | -
CD6168_GLCt: transport of D-Glucuronate CD6168 Glucuronide | CD6168 Glucuronide [extracellular space] -> CD6168 Glucuronide [cytosol] | several | - | 451757.5.1749_58.peg | -
CD6168te: beta-glucuronidase reaction product export CD6168 | CD6168 [cytosol] -> CD6168 [extracellular space] | several | - | - | -
CELBpts: cellobiose transport via PEPPyr PTS | cellobiose [extracellular space] + Phosphoenolpyruvate [cytosol] -> 6-Phospho-beta-D-glucosyl-(1,4)-D-glucose [cytosol] + Pyruvate [cytosol] | several | - | (unknown gene and AC7_RS09485) or AC7_RS02240 | -
CGLYabc: L-cysteinylglycine transport via ABC system | ATP [cytosol] + L-cysteinylglycine [extracellular space] + Water [cytosol] -> ADP [cytosol] + L-cysteinylglycine [cytosol] + proton [cytosol] + hydrogenphosphate [cytosol] | several | - | AC7_RS06715 or AC7_RS06705 or AC7_RS06710 or (AC7_RS06695 or AC7_RS06780) | -
CHLPHNCL_GLCt: transport of D-Glucuronate Chloramphenicol 3-Glucuronide | Chloramphenicol 3-Glucuronide [extracellular space] -> Chloramphenicol 3-Glucuronide [cytosol] | several | - | 451757.5.1749_58.peg | -
CITt2: citrate transport in via proton symport | Citrate [extracellular space] + proton [extracellular space] -> Citrate [cytosol] + proton [cytosol] | several | - | WP_004459558.1 | -
CLCXB_C_GLCt: transport of D-Glucuronate Carboxycelecoxib Glucuronide | Carboxycelecoxib Glucuronide [extracellular space] -> Carboxycelecoxib Glucuronide [cytosol] | several | - | 451757.5.1749_58.peg | -
CLCXB_Cte: beta-glucuronidase reaction product export Carboxycelecoxib | Carboxycelecoxib [cytosol] -> Carboxycelecoxib [extracellular space] | several | - | - | -
CLCXB_GLCt: transport of D-Glucuronate Celecoxib Glucuronide | Celecoxib Glucuronide [extracellular space] -> Celecoxib Glucuronide [cytosol] | several | - | 451757.5.1749_58.peg | -
CLCXBte: beta-glucuronidase reaction product export Celecoxib | Celecoxib [cytosol] -> Celecoxib [extracellular space] | several | - | - | -
CLOBI_Cte: beta-glucuronidase reaction product export Clopidogrel Carboxylic Acid | Clopidogrel Carboxylic Acid [cytosol] -> Clopidogrel Carboxylic Acid [extracellular space] | several | - | - | -
CLOBI_GLCt: transport of D-Glucuronate Clopidogrel Acyl-Beta-D-Glucuronide | Clopidogrel Acyl-Beta-D-Glucuronide [extracellular space] -> Clopidogrel Acyl-Beta-D-Glucuronide [cytosol] | several | - | 451757.5.1749_58.peg | -
CO2t: CO2 Transporter via Diffusion | Carbon dioxide [extracellular space] <-> Carbon dioxide [cytosol] | several | - | - | -
COBALTt5: cobalt transport in/out via permease (no H+) | Co2+ [cytosol] <-> Co2+ [extracellular space] | several | - | AC7_RS10415 or AC7_RS12545 | -
CRVSM1te: beta-glucuronidase reaction product export cerivastatin-M1 | cerivastatin-M1 [cytosol] -> cerivastatin-M1 [extracellular space] | several | - | - | -
CRVSM23te: beta-glucuronidase reaction product export cerivastatin-M23 | cerivastatin-M23 [cytosol] -> cerivastatin-M23 [extracellular space] | several | - | - | -
CVM1GLUCt: transport of D-Glucuronate cerivastatin-M1-glucuronide | cerivastatin-M1-glucuronide [extracellular space] -> cerivastatin-M1-glucuronide [cytosol] | several | - | 451757.5.1749_58.peg | -
CVM23GLUCt: transport of D-Glucuronate cerivastatin-M23-glucuronide | cerivastatin-M23-glucuronide [extracellular space] -> cerivastatin-M23-glucuronide [cytosol] | several | - | 451757.5.1749_58.peg | -
CYSt2r: L-cysteine reversible transport via proton symport | L-cysteine [extracellular space] + proton [extracellular space] <-> L-cysteine [cytosol] + proton [cytosol] | several | - | - | -
DAA_GLCt: transport of D-Glucuronate Deaminated Amiodarone Glucuronide (M14) | Deaminated Amiodarone Glucuronide (M14) [extracellular space] -> Deaminated Amiodarone Glucuronide (M14) [cytosol] | several | - | 451757.5.1749_58.peg | -
DAAte: beta-glucuronidase reaction product export Deaminated Amiodarone (M5) | Deaminated Amiodarone (M5) [cytosol] -> Deaminated Amiodarone (M5) [extracellular space] | several | - | - | -
DALAt2r: D-Alanine Transport via Proton Symport | D-alanine [extracellular space] + proton [extracellular space] <-> D-alanine [cytosol] + proton [cytosol] | several | - | AC7_RS00885 | -